One subsystem of Croceibacter_0 (cgj-tang/MAMBO_MCMC_run), a genome-scale metabolic model of an organism or community that the file does not name: 14 reactions and 6 genes.
The model file names no subsystems; reactions are grouped by the subsystem or pathway that their identifiers have in BiGG, VMH, KEGG or MetaCyc, so a group may be only a fragment of its pathway.

1. Chorismate hydroxymutase, EC 5.4.4.2, 5.4.99.6
   Chorismate ⇌ Isochorismate  (cytosol_0)
   Genes: kb|g.381.peg.1057

2. 2-succinyl-5-enolpyruvyl-6-hydroxy-3-cyclohexene-1-carboxylate, EC 2.2.1.9
   2-Oxoglutarate + H+ + Isochorismate ⇌ CO2 + 2-Succinyl-5-enolpyruvyl-6-hydroxy-3-cyclohexene-1-carboxylate  (cytosol_0)
   Genes: kb|g.381.peg.1891

3. L-Tyrosine:2-oxoglutarate aminotransferase, EC 2.6.1.1, 2.6.1.5, 2.6.1.57
   2-Oxoglutarate + L-Tyrosine ⇌ L-Glutamate + p-hydroxyphenylpyruvate  (cytosol_0)
   Genes: (kb|g.381.peg.677) or ((kb|g.381.peg.274) and unknown gene)

4. rxn04673, EC 2.5.1.-
   1-4-Dihydroxy-2-naphthoate + Phytyl diphosphate → CO2 + PPi + H+ + Demethylphylloquinone  (cytosol_0)
   Genes: kb|g.381.peg.1092

5. rxn04674, EC 2.1.1.163
   S-Adenosyl-L-methionine + Demethylphylloquinone → S-Adenosyl-homocysteine + H+ + Vitamin K1  (cytosol_0)
   Genes: kb|g.381.peg.1007

6. O-Succinylbenzoate:CoA ligase (AMP-forming), EC 6.2.1.26
   PPi + AMP + Succinylbenzoyl-CoA → ATP + CoA + H+ + Succinylbenzoate  (cytosol_0)
   Genes: unknown gene

7. O-succinylbenzoate-CoA synthase, EC 4.2.1.113
   H2O + Succinylbenzoate → SHCHC  (cytosol_0)
   Genes: unknown gene

8. 2-succinyl-6-hydroxy-2,4-cyclohexadiene-1-carboxylate synthase, EC 4.2.99.20
   Pyruvate + SHCHC → 2-Succinyl-5-enolpyruvyl-6-hydroxy-3-cyclohexene-1-carboxylate  (cytosol_0)
   Genes: unknown gene

9. rxn03397_c0, EC 2.1.1.201
   S-Adenosyl-L-methionine + 2-Octaprenyl-6-methoxy-1,4-benzoquinone → S-Adenosyl-homocysteine + H+ + 2-Octaprenyl-3-methyl-6-methoxy-1,4-benzoquinone  (cytosol_0)
   Genes: unknown gene

10. 2-Octaprenyl-3-methyl-6-methoxy-1,4-benzoquinone ,NADPH2:oxygen, EC 1.14.13.-
   NADPH + O2 + 2-Octaprenyl-3-methyl-6-methoxy-1,4-benzoquinone → H2O + NADP + 2-Octaprenyl-3-methyl-5-hydroxy-6-methoxy-1,4-benzoquinone  (cytosol_0)
   Genes: unknown gene

11. 3-demethylubiquinone-9 3-o-methyltransferase, EC 2.1.1.64
   S-Adenosyl-L-methionine + 2-Octaprenyl-3-methyl-5-hydroxy-6-methoxy-1,4-benzoquinone → S-Adenosyl-homocysteine + Ubiquinone-8  (cytosol_0)
   Genes: unknown gene

12. Hydroxybenzoate octaprenyltransferase, EC 2.5.1.-, 2.5.1.39
   4-Hydroxybenzoate + Farnesylfarnesylgeraniol → PPi + 3-Octaprenyl-4-hydroxybenzoate  (cytosol_0)
   Genes: unknown gene

13. Octaprenyl-hydroxybenzoate decarboxylase, EC 4.1.1.-
   H+ + 3-Octaprenyl-4-hydroxybenzoate → CO2 + 2-Octaprenylphenol  (cytosol_0)
   Genes: unknown gene

14. 2-octaprenyl-6-hydroxyphenol methylase, EC 2.1.1.222
   S-Adenosyl-L-methionine + 2-Octaprenyl-6-hydroxyphenol → S-Adenosyl-homocysteine + H+ + 2-Octaprenyl-6-methoxyphenol  (cytosol_0)
   Genes: unknown gene

Subsystem: Ubiquinone and other terpenoid-quinone biosynthesis